A KEGG organism pathway
Organism: Buchnera aphidicola LL01 (Acyrthosiphon pisum) (Prokaryotes > Bacteria > Enterobacteria > Buchnera)
Derived from the reference map by orthology, which does not show that the pathway is active here.

Reaction sequence 1:
1) Sulfate <=> Adenylyl sulfate. ATP + Sulfate <=> Diphosphate + Adenylyl sulfate (R00529, EC 2.7.7.4). Catalysed by sulfate adenylyltransferase subunit 1: CWO_02220; sulfate adenylyltransferase subunit 2: CWO_02225.
2) Adenylyl sulfate => 3'-Phosphoadenylyl sulfate. ATP + Adenylyl sulfate <=> ADP + 3'-Phosphoadenylyl sulfate (R00509, EC 2.7.1.25). Catalysed by adenylylsulfate kinase: CWO_02215.
3) 3'-Phosphoadenylyl sulfate => Sulfite. Thioredoxin + 3'-Phosphoadenylyl sulfate <=> Thioredoxin disulfide + Sulfite + Adenosine 3',5'-bisphosphate (R02021, EC 1.8.4.8). Catalysed by phosphoadenosine phosphosulfate reductase: CWO_02240.
4) Sulfite <=> Hydrogen sulfide. Hydrogen sulfide + 3 NADP+ + 3 H2O <=> Sulfite + 3 NADPH + 3 H+ (R00858, EC 1.8.1.2). Catalysed by sulfite reductase (NADPH) flavoprotein alpha-component: CWO_02250; sulfite reductase (NADPH) hemoprotein beta-component: CWO_02245.

Reaction sequence 2:
1) L-Serine => O-Acetyl-L-serine. L-Serine + Acetyl-CoA <=> O-Acetyl-L-serine + CoA (R00586, EC 2.3.1.30). Catalysed by serine O-acetyltransferase: CWO_00250.
2) O-Acetyl-L-serine + Hydrogen sulfide => L-Cysteine. O-Acetyl-L-serine + Hydrogen sulfide <=> L-Cysteine + Acetate (R00897, EC 2.5.1.47). Catalysed by cysteine synthase: CWO_00310.

Further reactions:
3'-Phosphoadenylyl sulfate => Adenylyl sulfate. 3'-Phosphoadenylyl sulfate + H2O <=> Adenylyl sulfate + Orthophosphate (R00508, EC 3.1.3.7). Catalysed by 3'(2'), 5'-bisphosphate nucleotidase: CWO_02940.

The pathway described above: Sulfur metabolism - Buchnera aphidicola LL01 (Acyrthosiphon pisum)
KEGG pathway bua00920
Class: Metabolism > Energy metabolism

Sulfur is an essential element for life and the metabolism of organic sulfur compounds plays an important role in the global sulfur cycle. Sulfur occurs in various oxidation states ranging from +6 in sulfate to -2 in sulfide (H2S). Sulfate reduction can occur in both an energy consuming assimilatory pathway and an energy producing dissimilatory pathway. The assimilatory pathway, which is found in a wide range of organisms, produces reduced sulfur compounds for the biosynthesis of S-containing amino acids and does not lead to direct excretion of sulfide. In the dissimilatory pathway, which is restricted to obligatory anaerobic bacterial and archaeal lineages, sulfate (or sulfur) is the terminal electron acceptor of the respiratory chain producing large quantities of inorganic sulfide. Both pathways start from the activation of sulfate by reaction with ATP to form adenylyl sulfate (APS). In the assimilatory pathway APS is converted to 3'-phosphoadenylyl sulfate (PAPS) and then reduced to sulfite, and sulfite is further reduced to sulfide by the assimilatory sulfite reductase. In the dissimilatory pathway APS is directly reduced to sulfite, and sulfite is further reduced to sulfide by the dissimilatory sulfite reductase. The capacity for oxidation of sulfur is quite widespread among bacteria and archaea, comprising phototrophs and chemolithoautotrophs. The SOX (sulfur-oxidation) system is a well-known sulfur oxidation pathway and is found in both photosynthetic and non-photosynthetic sulfur-oxidizing bacteria. Green sulfur bacteria and purple sulfur bacteria carry out anoxygenic photosynthesis with reduced sulfur compounds such as sulfide and elemental sulfur, as well as thiosulfate (in some species with the SOX system), as the electron donor for photoautotrophic growth. In some chemolithoautotrophic sulfur oxidizers (such as Thiobacillus denitrificans), it has been suggested that dissimilatory sulfur reduction enzymes operate in the reverse direction, forming a sulfur oxidation pathway from sulfite to APS and then to sulfate.

Modules complete in this genome:
Cysteine biosynthesis, serine => cysteine (M00021)
Assimilatory sulfate reduction, sulfate => H2S (M00176)
